Cysteine Metabolism in an organism or community that the file does not name
Subsystem of iCTH669 (Wheaties91/ctherm_tsacch_coculture), a genome-scale metabolic model of an organism or community that the file does not name. It holds 12 reactions and 14 genes.
The model file names no subsystems; reactions are grouped by the subsystem or pathway that their identifiers have in BiGG, VMH, KEGG or MetaCyc, so a group may be only a fragment of its pathway.

- APS_c + ATP_c → ADP_c + H plus c + 3 phosphoadenylylsulfate c in the cytosol. Adenylyl-sulfate kinase (EC 2.7.1.25), encoded by GenBank_sulfate_adenylyltransferase,_large_subunit_Clo1313_0120.
- H plus c + Mercaptopyruvate_c + NADH_c → 3 Mercaptolactate c + NAD_c in the cytosol. 3-Mercaptolactate:NAD+ oxidoreductase irreversible (EC 1.1.1.27), encoded by GenBank_L__lactate_dehydrogenase_Clo1313_1878 or GenBank_L__lactate_dehydrogenase_Clo1313_1160.
- 3 phosphoadenylylsulfate c + Reduced thioredoxin → H plus c + Adenosine 3 5 bisphosphate c + Sulfite_c + Oxidized thioredoxin in the cytosol. Phosphoadenylyl-sulfate reductase (thioredoxin) (EC 1.8.4.8), encoded by GenBank_adenylylsulfate_reductase,_thioredoxin_dependent_Clo1313_0118 or GenBank_phosphoadenosine_phosphosulfate_reductase_Clo1313_0119.
- H2O_c + Adenosine 3 5 bisphosphate c → AMP_c + Phosphate_c in the cytosol. 3',5'-bisphosphate nucleotidase (EC 2.7.1.25), encoded by GenBank_sulfate_adenylyltransferase,_large_subunit_Clo1313_0120.
- APS_c + Phosphate_c → ADP_c + H plus c + Sulfate_c in the cytosol. IDP-apyrase (EC 2.7.7.5), no gene assigned. Closed in the default model.
- Acetyl CoA c + L Serine c → O Acetyl L serine c + CoA_c in the cytosol. Serine O-acetyltransferase (EC 2.3.1.30), encoded by GenBank_serine_O__acetyltransferase_Clo1313_2724.
- O Acetyl L serine c + H2S_c → Acetate_c + L Cysteine c in the cytosol. Cysteine synthase (EC 2.5.1.47, 2.5.1.65), encoded by GenBank_cysteine_synthase_A_Clo1313_2532 or GenBank_Pyridoxal__5'__phosphate__dependent_protein_beta_subunit_Clo1313_2326.
- Cys Gly c + H2O_c ⇌ L Cysteine c + Glycine_c in the cytosol. Alanyl aminopeptidase (cys-gly) (EC 3.4.11.1, 3.4.11.2, 3.4.11.23, 3.4.13.3), encoded by GenBank_aminoacyl__histidine_dipeptidase_Clo1313_0700.
- O Acetyl L serine c + H2S2O3_c → Acetate_c + H plus c + S sulfocysteine c in the cytosol. O-acetyl-L-serine sulfhydrylase (EC 2.5.1.47, 2.5.1.48), encoded by GenBank_cysteine_synthase_A_Clo1313_2532 or GenBank_Pyridoxal__5'__phosphate__dependent_protein_beta_subunit_Clo1313_2326 or GenBank_Cys/Met_metabolism_pyridoxal__phosphate__dependent_protein_Clo1313_0388.
- O Acetyl L serine c + Reduced thioredoxin + H2S2O3_c → Acetate_c + L Cysteine c + H plus c + Sulfite_c + Oxidized thioredoxin in the cytosol. Cysteine synthase Thiosulfate (EC 2.5.1.47, 2.5.1.49), encoded by GenBank_cysteine_synthase_A_Clo1313_2532 or GenBank_Pyridoxal__5'__phosphate__dependent_protein_beta_subunit_Clo1313_2326 or GenBank_O__acetylhomoserine/O__acetylserine_sulfhydrylase_Clo1313_2534 or GenBank_Cysteine_synthase_Clo1313_2335.
- L Glutamate c + Mercaptopyruvate_c → 2 Oxoglutarate c + L Cysteine c in the cytosol. Cysteine transaminase (EC 2.6.1.1), encoded by GenBank_aminotransferase_class_I_and_II_Clo1313_1467 or GenBank_aminotransferase_class_I_and_II_Clo1313_1657.
- L Cysteate c + 2 Oxoglutarate c ⇌ 3 Sulfopyruvate c + L Glutamate c in the cytosol. Aspartate aminotransferase, cysteate forming (EC 2.6.1.1), encoded by GenBank_aminotransferase_class_I_and_II_Clo1313_1467 or GenBank_aminotransferase_class_I_and_II_Clo1313_1657.

Genes: GenBank_sulfate_adenylyltransferase,_large_subunit_Clo1313_0120, GenBank_serine_O__acetyltransferase_Clo1313_2724, GenBank_aminotransferase_class_I_and_II_Clo1313_1467, GenBank_aminotransferase_class_I_and_II_Clo1313_1657, GenBank_cysteine_synthase_A_Clo1313_2532, GenBank_Pyridoxal__5'__phosphate__dependent_protein_beta_subunit_Clo1313_2326, GenBank_aminoacyl__histidine_dipeptidase_Clo1313_0700, GenBank_adenylylsulfate_reductase,_thioredoxin_dependent_Clo1313_0118, GenBank_phosphoadenosine_phosphosulfate_reductase_Clo1313_0119, GenBank_L__lactate_dehydrogenase_Clo1313_1878, GenBank_L__lactate_dehydrogenase_Clo1313_1160, GenBank_Cys/Met_metabolism_pyridoxal__phosphate__dependent_protein_Clo1313_0388, GenBank_O__acetylhomoserine/O__acetylserine_sulfhydrylase_Clo1313_2534, GenBank_Cysteine_synthase_Clo1313_2335